SRR9220595.asm1 (Gibbons-Lab/2021_microbiome_course_data): Transport (part 1 of 2)
Organism: an organism or community that the file does not name
230 reactions and 241 genes.
The model file names no subsystems; reactions are grouped by the subsystem or pathway that their identifiers have in BiGG, VMH, KEGG or MetaCyc, so a group may be only a fragment of its pathway.

1. 2  hydroxymethyl phenol transport inout via proton symport (2HXMPt6)
   2 Hydroxymethyl phenol [extracellular space] + H+ [extracellular space] <-> 2 Hydroxymethyl phenol [cytosol] + H+ [cytosol]
   MetaNetX MNXR94804

2. 2 Phosphoglycolate transport inout via proton symport (2PGLYCt6)
   2-Phosphoglycolate [extracellular space] + H+ [extracellular space] <-> 2-Phosphoglycolate [cytosol] + H+ [cytosol]
   MetaNetX MNXR94822

3. MNXR68734 (4HBAt)
   4-Hydroxy-benzyl alcohol [extracellular space] <-> 4-Hydroxy-benzyl alcohol [cytosol]

4. Trans-4-Hydroxy-L-proline transport (transport mechanism unknown - evidence from biolog data) (4HPRO_LT_Et)
   Trans 4 Hydroxy L proline [extracellular space] <-> Trans 4 Hydroxy L proline [cytosol]

5. 4-hydroxy-L-threonine transport (4HTHRtex)
   4-Hydroxy-L-threonine [extracellular space] <-> 4-Hydroxy-L-threonine [periplasm]
   Genes: k141_106_26 or k141_219_6 or k141_467_94 or k141_708_6
   MetaNetX MNXR95025

6. N-Acetyl-D-glucosamine transport via PEP:Pyr PTS (ACGApts)
   N-Acetyl-D-glucosamine [extracellular space] + Phosphoenolpyruvate [cytosol] -> N-Acetyl-D-glucosamine 6-phosphate [cytosol] + Pyruvate [cytosol]
   Genes: k141_352_13 or k141_475_6 or (k141_253_87 and k141_352_13) or (k141_253_87 and k141_345_70 and k141_352_13)
   MetaNetX MNXR95253

7. Galactose transport via PTS (GALpts)
   D-Galactose [extracellular space] + Phosphoenolpyruvate [cytosol] <-> D-Galactose 6-phosphate [cytosol] + Pyruvate [cytosol]
   Genes: k141_352_13 and k141_745_138 and k141_745_139

8. Lactose transport via PEP:Pyr PTS (LACpts)
   Lactose [extracellular space] + Phosphoenolpyruvate [cytosol] <-> Lactose-6-phosphate [cytosol] + Pyruvate [cytosol]
   Genes: k141_745_138 and k141_745_139
   MetaNetX MNXR101001

9. Adenosine transport in via proton symport (ADNt2)
   Adenosine [extracellular space] + H+ [extracellular space] -> Adenosine [cytosol] + H+ [cytosol]
   Genes: k141_631_42
   Rhea 29987, 29988; MetaNetX MNXR95461

10. Dipeptide transport via ABC system ala-gln (ALAGLNtr)
   Ala-Gln [extracellular space] + ATP [cytosol] + H2O [cytosol] -> ADP [cytosol] + Ala-Gln [cytosol] + H+ [cytosol] + Phosphate [cytosol]
   Genes: k141_745_241

11. Dipeptide transport via ABC system ala-gly (ALAGLYtr)
   L-alanylglycine [extracellular space] + ATP [cytosol] + H2O [cytosol] -> ADP [cytosol] + L-alanylglycine [cytosol] + H+ [cytosol] + Phosphate [cytosol]
   Genes: k141_745_241

12. Dipeptide transport via ABC system ala-his (ALAHIStr)
   Ala-His [extracellular space] + ATP [cytosol] + H2O [cytosol] -> ADP [cytosol] + Ala-His [cytosol] + H+ [cytosol] + Phosphate [cytosol]
   Genes: k141_745_241

13. Dipeptide transport via ABC system ala-leu (ALALEUt)
   Ala-Leu [extracellular space] + ATP [cytosol] + H2O [cytosol] -> ADP [cytosol] + Ala-Leu [cytosol] + H+ [cytosol] + Phosphate [cytosol]
   Genes: k141_745_241

14. Dipeptide transport via ABC system ala-thr (ALATHRtr)
   Ala-L-Thr-L [extracellular space] + ATP [cytosol] + H2O [cytosol] -> ADP [cytosol] + Ala-L-Thr-L [cytosol] + H+ [cytosol] + Phosphate [cytosol]
   Genes: k141_745_241

15. L-alanine transport via ABC system (ALAabc)
   L-Alanine [extracellular space] + ATP [cytosol] + H2O [cytosol] -> ADP [cytosol] + L-Alanine [cytosol] + H+ [cytosol] + Phosphate [cytosol]
   Genes: k141_220_90 or k141_467_74 or k141_638_58 or k141_638_59 or (k141_200_113 and k141_200_114 and k141_200_115 and k141_200_116)
   MetaNetX MNXR95703

16. Arbutin transport via PEPPyr PTS (ARBTpts)
   Arbutin [extracellular space] + Phosphoenolpyruvate [cytosol] -> Arbutin 6-phosphate [cytosol] + Pyruvate [cytosol]
   Genes: k141_352_13 or (k141_352_13 and k141_475_6)
   Rhea 34943, 34944; MetaNetX MNXR95932

17. L-arabinose transport via proton symport (ARBt2r)
   L-Arabinose [extracellular space] + H+ [extracellular space] -> L-Arabinose [cytosol] + H+ [cytosol]
   Genes: k141_46_21 or k141_739_62
   MetaNetX MNXR95936

18. L-ascorbate transport via PEP:Pyr PTS (ASCBpts)
   L-Ascorbate [extracellular space] + Phosphoenolpyruvate [cytosol] -> L-ascorbate-6-phosphate [cytosol] + Pyruvate [cytosol]
   Genes: k141_352_13 and k141_584_14

19. L asparagine reversible transport via proton symport (ASNt2r)
   L-Asparagine [extracellular space] + H+ [extracellular space] -> L-Asparagine [cytosol] + H+ [cytosol]
   Genes: k141_452_22 or k141_584_72 or k141_631_34
   MetaNetX MNXR96066

20. Arsenite transport via diffusion (extracellular to cytoplasm) (ASO3tex_1)
   Arsenite [cytosol] <-> Arsenite [extracellular space]
   Genes: k141_433_18

21. Arsenate transporter (ASO4t)
   Arsenate [cytosol] -> Arsenate [extracellular space]
   Genes: k141_433_18

22. L-aspartate transport via ABC system (ASPabc), EC 3.6.3.21
   L-Aspartate [extracellular space] + ATP [cytosol] + H2O [cytosol] -> ADP [cytosol] + L-Aspartate [cytosol] + H+ [cytosol] + Phosphate [cytosol]
   Genes: k141_220_90 or k141_467_74 or k141_638_58 or k141_638_59 or (k141_638_58 and k141_638_59) or (k141_253_72 and k141_253_73 and k141_253_74)
   Rhea 29039, 29040; MetaNetX MNXR96103

23. L aspartate reversible transport via proton symport (ASPt2r)
   L-Aspartate [extracellular space] + H+ [extracellular space] -> L-Aspartate [cytosol] + H+ [cytosol]
   Genes: k141_452_22 or k141_46_71 or k141_584_72 or k141_631_34 or k141_739_66
   MetaNetX MNXR96106

24. Beta Alanine transport in via proton symport (BALAt2r)
   Beta-Alanine [extracellular space] + H+ [extracellular space] -> Beta-Alanine [cytosol] + H+ [cytosol]
   Genes: k141_221_185
   Rhea 29459, 29460; MetaNetX MNXR96212

25. Butanesulfonate transport via ABC system (BUTSabc)
   ATP [cytosol] + Butanesulfonate [extracellular space] + H2O [cytosol] -> ADP [cytosol] + Butanesulfonate [cytosol] + H+ [cytosol] + Phosphate [cytosol]
   Genes: k141_250_5 and k141_467_89
   MetaNetX MNXR96350

26. Calcium efflux  via ABC system (CA2abc1), EC 3.6.3.8
   ATP [cytosol] + Calcium [cytosol] + H2O [cytosol] -> ADP [cytosol] + Calcium [extracellular space] + H+ [cytosol] + Phosphate [cytosol]
   Genes: k141_472_33
   Rhea 18105, 18106; MetaNetX MNXR96435

27. Calcium transport inout via proton antiporter (CAt4)
   Calcium [cytosol] + H+ [extracellular space] -> Calcium [extracellular space] + H+ [cytosol]
   Genes: k141_335_2
   MetaNetX MNXR96437

28. Cytochrome c peroxidase (CCPpp)
   2 Ferrocytochrome c C42H53FeN8O6S2 [cytosol] + Hydrogen peroxide [periplasm] -> 2 Ferricytochrome c C42H52FeN8O6S2 [cytosol] + 2 H2O [periplasm]
   Genes: k141_376_80

29. Cadmium transport out via ABC system (CD2abc1), EC 3.6.3.3, 3.6.3.46
   ATP [cytosol] + Cadmium [cytosol] + H2O [cytosol] -> ADP [cytosol] + Cadmium [extracellular space] + H+ [cytosol] + Phosphate [cytosol]
   Genes: k141_161_110 or k141_200_128
   Rhea 12132, 12133; MetaNetX MNXR96495

30. Cellobiose transport via ATP transporter (CELLBabc)
   ATP [cytosol] + Cellobiose [extracellular space] + H2O [cytosol] -> ADP [cytosol] + Cellobiose [cytosol] + H+ [cytosol] + Phosphate [cytosol]
   Genes: k141_106_80 and k141_423_14
   MetaNetX MNXR96587

31. Choline sulfate transport in via ABC system (CHOLSabc_1)
   ATP [cytosol] + Choline sulfate [extracellular space] + H2O [cytosol] -> ADP [cytosol] + Choline sulfate [cytosol] + H+ [cytosol] + Phosphate [cytosol]
   Genes: k141_631_7 and k141_631_8
   MetaNetX MNXR96706

32. L-carnitine transport via ABC system (CRNabc)
   ATP [cytosol] + L-Carnitine [extracellular space] + H2O [cytosol] -> ADP [cytosol] + L-Carnitine [cytosol] + H+ [cytosol] + Phosphate [cytosol]
   Genes: k141_631_8 or (k141_631_7 and k141_631_8)
   Rhea 38719, 38720; MetaNetX MNXR96905

33. Cytosine transport in via proton symport (CSNt2)
   Cytosine [extracellular space] + H+ [extracellular space] -> Cytosine [cytosol] + H+ [cytosol]
   Genes: k141_116_2
   Rhea 29935, 29936; MetaNetX MNXR96929

34. Crotonobetaine transport in via ABC system (CTBTabc)
   ATP [cytosol] + Crotonobetaine [extracellular space] + H2O [cytosol] -> ADP [cytosol] + Crotonobetaine [cytosol] + H+ [cytosol] + Phosphate [cytosol]
   Genes: k141_631_8 or (k141_631_7 and k141_631_8)
   MetaNetX MNXR96938

35. L-cysteine transport via ABC system (CYSabc), EC 3.6.3.21
   ATP [cytosol] + L-Cysteine [extracellular space] + H2O [cytosol] -> ADP [cytosol] + L-Cysteine [cytosol] + H+ [cytosol] + Phosphate [cytosol]
   Genes: k141_220_90 or k141_467_74 or k141_638_58 or k141_638_59 or (k141_220_90 and k141_513_1 and k141_638_58)
   Rhea 29783, 29784; MetaNetX MNXR97025

36. Cytidine transport in via proton symport (CYTDt2)
   Cytidine [extracellular space] + H+ [extracellular space] -> Cytidine [cytosol] + H+ [cytosol]
   Genes: k141_219_170 or k141_631_39 or k141_631_42
   Rhea 29983, 29984; MetaNetX MNXR97044

37. Major Facilitator(MFS) TCDB:2.A.1.14.6 (Clt)
   Chloride [extracellular space] <-> Chloride [cytosol]
   Genes: k141_745_285
   Rhea 29823, 29824; MetaNetX MNXR96797

38. D-alanine transport via proton symport (DALAt2r)
   D-Alanine [extracellular space] + H+ [extracellular space] -> D-Alanine [cytosol] + H+ [cytosol]
   Genes: k141_461_50 or k141_472_4 or k141_504_31
   Rhea 28903, 28904; MetaNetX MNXR97135

39. Dodecanoate transport via proton symport (DDCAt2pp)
   Dodecanoate (n-C12:0) [periplasm] + H+ [periplasm] -> Dodecanoate (n-C12:0) [cytosol] + H+ [cytosol]
   Genes: k141_219_140
   MetaNetX MNXR97210

40. Dihydroxyacetone transport via facilitated diffusion (DHAt)
   Dihydroxyacetone [extracellular space] <-> Dihydroxyacetone [cytosol]
   Genes: k141_1_70
   MetaNetX MNXR97367

41. Dipeptide transport via ABC system  ala asp (DIPEPabc1)
   Ala L asp L [extracellular space] + ATP [cytosol] + H2O [cytosol] -> ADP [cytosol] + Ala L asp L [cytosol] + H+ [cytosol] + Phosphate [cytosol]
   Genes: k141_745_241 or (k141_106_43 and k141_423_15 and k141_423_16 and k141_423_17)
   Rhea 37263, 37264; MetaNetX MNXR97467

42. Dipeptide transport via ABC system  gly glu (DIPEPabc10)
   ATP [cytosol] + Gly glu L [extracellular space] + H2O [cytosol] -> ADP [cytosol] + Gly glu L [cytosol] + H+ [cytosol] + Phosphate [cytosol]
   Genes: k141_745_241 or (k141_106_43 and k141_423_15 and k141_423_16 and k141_423_17)
   MetaNetX MNXR97468

43. Dipeptide transport via ABC system  met ala (DIPEPabc12)
   ATP [cytosol] + H2O [cytosol] + Met L ala L C8H16N2O3S [extracellular space] -> ADP [cytosol] + H+ [cytosol] + Met L ala L C8H16N2O3S [cytosol] + Phosphate [cytosol]
   Genes: k141_745_241 or (k141_106_43 and k141_423_15 and k141_423_16 and k141_423_17)
   MetaNetX MNXR97470

44. Dipeptide transport via ABC system  gly asp (DIPEPabc13)
   ATP [cytosol] + Gly asp L [extracellular space] + H2O [cytosol] -> ADP [cytosol] + Gly asp L [cytosol] + H+ [cytosol] + Phosphate [cytosol]
   Genes: k141_745_241 or (k141_106_43 and k141_423_15 and k141_423_16 and k141_423_17)
   MetaNetX MNXR142734

45. Dipeptide transport via ABC system  gly pro L (DIPEPabc14)
   ATP [cytosol] + Gly pro L C7H12N2O3 [extracellular space] + H2O [cytosol] -> ADP [cytosol] + Gly pro L C7H12N2O3 [cytosol] + H+ [cytosol] + Phosphate [cytosol]
   Genes: k141_745_241 or (k141_106_43 and k141_423_15 and k141_423_16 and k141_423_17)
   MetaNetX MNXR97472

46. Dipeptide transport via ABC system  cgly (DIPEPabc15)
   ATP [cytosol] + Cys Gly [extracellular space] + H2O [cytosol] -> ADP [cytosol] + Cys Gly [cytosol] + H+ [cytosol] + Phosphate [cytosol]
   Genes: k141_745_241 or (k141_106_43 and k141_423_15 and k141_423_16 and k141_423_17)
   MetaNetX MNXR96656

47. Dipeptide transport via ABC system  ala glu (DIPEPabc3)
   Ala L glu L [extracellular space] + ATP [cytosol] + H2O [cytosol] -> ADP [cytosol] + Ala L glu L [cytosol] + H+ [cytosol] + Phosphate [cytosol]
   Genes: k141_745_241 or (k141_106_43 and k141_423_15 and k141_423_16 and k141_423_17)
   MetaNetX MNXR97474

48. Dipeptide transport via ABC system  gly asn (DIPEPabc8)
   ATP [cytosol] + Gly asn L [extracellular space] + H2O [cytosol] -> ADP [cytosol] + Gly asn L [cytosol] + H+ [cytosol] + Phosphate [cytosol]
   Genes: k141_745_241 or (k141_106_43 and k141_423_15 and k141_423_16 and k141_423_17)
   MetaNetX MNXR97479

49. 5-Deoxy-D-ribose transport by diffusion (DRIBtex_1)
   5'-deoxyribose [cytosol] -> 5'-deoxyribose [extracellular space]

50. S-methyl-5-thio-D-ribose 1-phosphate transport via diffusion (DRU1Ptex)
   5-Methylthio-5-deoxy-D-ribulose 1-phosphate [cytosol] -> 5-Methylthio-5-deoxy-D-ribulose 1-phosphate [extracellular space]

51. D-serine transport via proton symport (DSERt2)
   H+ [extracellular space] + D-Serine [extracellular space] -> H+ [cytosol] + D-Serine [cytosol]
   Genes: k141_461_50 or k141_472_4 or k141_504_31
   MetaNetX MNXR97798

52. 1-deoxy-d-xyluose transport (DXYLUDtex)
   1-deoxy-D-xylulose [extracellular space] <-> 1-deoxy-D-xylulose [periplasm]
   Genes: k141_106_26 or k141_219_6 or k141_467_94 or k141_708_6
   Rhea 28446, 28447; MetaNetX MNXR97833

53. Ethanolamine transport inout via proton symport (ETHAt6)
   Ethanolamine [extracellular space] + H+ [extracellular space] -> Ethanolamine [cytosol] + H+ [cytosol]
   Genes: k141_352_40
   MetaNetX MNXR97975

54. Ethanesulfonate transport via ABC system (ETHSabc)
   ATP [cytosol] + Ethanesulfonate [extracellular space] + H2O [cytosol] -> ADP [cytosol] + Ethanesulfonate [cytosol] + H+ [cytosol] + Phosphate [cytosol]
   Genes: k141_250_5 and k141_467_89
   MetaNetX MNXR97977

55. Iron (II) transport via ABC system (FE2abc)
   ATP [cytosol] + Fe2+ [extracellular space] + H2O [cytosol] -> ADP [cytosol] + Fe2+ [cytosol] + H+ [cytosol] + Phosphate [cytosol]
   Genes: k141_200_71 or k141_253_7 or (k141_253_9 and k141_472_72) or (k141_253_7 and k141_253_8 and k141_253_9) or (k141_253_7 and k141_472_72 and k141_472_73 and k141_472_74)
   MetaNetX MNXR99504

56. Iron transport from ferric-dicitrate via ABC system (FE3DCITabc)
   ATP [cytosol] + Fe(III)dicitrate [extracellular space] + H2O [cytosol] -> ADP [cytosol] + 2 Citrate [cytosol] + Iron (Fe3+) [cytosol] + H+ [cytosol] + Phosphate [cytosol]
   Genes: k141_253_8 and k141_253_9

57. Ferric iron uptake, plasma membrane (FE3t)
   Iron (Fe3+) [extracellular space] <-> Iron (Fe3+) [cytosol]
   Genes: k141_467_8 or (k141_467_7 and k141_467_8)
   Rhea 34971, 34972; MetaNetX MNXR99522

58. Iron (III) transport via ABC system (FE3abc), EC 3.6.3.30
   ATP [cytosol] + Iron (Fe3+) [extracellular space] + H2O [cytosol] -> ADP [cytosol] + Iron (Fe3+) [cytosol] + H+ [cytosol] + Phosphate [cytosol]
   Genes: k141_253_7 or k141_253_9 or k141_46_26 or k141_529_7 or k141_745_16 or k141_745_164 or k141_745_166 or (k141_253_9 and k141_745_166) or (k141_745_164 and k141_745_166)
   Rhea 12332, 12333; MetaNetX MNXR99525

59. Iron  III  dicitrate transport via ABC system (FEDCabc)
   ATP [cytosol] + 2 Citrate [extracellular space] + Iron (Fe3+) [extracellular space] + H2O [cytosol] -> ADP [cytosol] + 2 Citrate [cytosol] + Iron (Fe3+) [cytosol] + H+ [cytosol] + Phosphate [cytosol]
   Genes: k141_220_79 or k141_472_75 or k141_745_164 or (k141_220_79 and k141_745_164) or (k141_253_9 and k141_472_72 and k141_472_74)
   MetaNetX MNXR99538

60. Formate transport in via proton symport (FORt2)
   Formate [extracellular space] + H+ [extracellular space] -> Formate [cytosol] + H+ [cytosol]
   Genes: k141_352_82 or k141_467_119
   MetaNetX MNXR99621

61. D-fructose transport via PEP:Pyr PTS (FRUpts)
   D-Fructose [extracellular space] + Phosphoenolpyruvate [cytosol] -> D-Fructose 1-phosphate [cytosol] + Pyruvate [cytosol]
   Genes: k141_139_166 or k141_631_45 or (k141_139_163 and k141_745_56) or (k141_139_164 and k141_745_56) or (k141_1_91 and k141_1_92) or (k141_226_29 and k141_352_13) or (k141_352_13 and k141_631_45) or (k141_352_13 and k141_745_56) or (k141_352_13 and k141_745_57) or (k141_352_13 and k141_745_58) or (k141_139_164 and k141_745_56 and k141_745_58) or (k141_352_13 and k141_745_56 and k141_745_57 and k141_745_58)
   MetaNetX MNXR99661

62. D-fructose transport in via proton symport (periplasm) (FRUt3)
   D-Fructose [periplasm] + H+ [periplasm] -> D-Fructose [cytosol] + H+ [cytosol]
   Genes: k141_46_21
   MetaNetX MNXR99664

63. Fumarate reversible transport via symport (FUMt2r)
   Fumarate [extracellular space] + H+ [extracellular space] -> Fumarate [cytosol] + H+ [cytosol]
   Genes: k141_220_129 or k141_376_70
   MetaNetX MNXR99713

64. D-galactonate transport via proton symport, reversible (GALCTNt2r)
   D-Galactonate [extracellular space] + H+ [extracellular space] -> D-Galactonate [cytosol] + H+ [cytosol]
   Genes: k141_743_7
   Rhea 29835, 29836; MetaNetX MNXR99960

65. Galactarate transport in via proton symport (GALCTRt2)
   D Galactarate [extracellular space] + H+ [extracellular space] -> D Galactarate [cytosol] + H+ [cytosol]
   Genes: k141_221_64
   MetaNetX MNXR99962

66. Galactitol transport via PEP:Pyr PTS (GALTpts)
   Galactitol [extracellular space] + Phosphoenolpyruvate [cytosol] -> Galactitol 1-phosphate [cytosol] + Pyruvate [cytosol]
   Genes: k141_352_13 or k141_642_1 or (k141_352_13 and k141_642_1)
   MetaNetX MNXR100018

67. D-galacturonate transport via proton symport, reversible (GALURt2r)
   D-Galacturonate [extracellular space] + H+ [extracellular space] -> D-Galacturonate [cytosol] + H+ [cytosol]
   Genes: k141_743_7
   MetaNetX MNXR100020

68. D-galactose transport via ABC system (GALabc), EC 3.6.3.17
   ATP [cytosol] + D-Galactose [extracellular space] + H2O [cytosol] -> ADP [cytosol] + D-Galactose [cytosol] + H+ [cytosol] + Phosphate [cytosol]
   Genes: k141_631_28 or (k141_46_22 and k141_46_23 and k141_46_24)
   MetaNetX MNXR100023

69. D galactose transport in via proton symport (GALt2)
   D-Galactose [extracellular space] + H+ [extracellular space] -> D-Galactose [cytosol] + H+ [cytosol]
   Genes: k141_221_14 or k141_221_52 or k141_461_89 or k141_46_21 or k141_584_90 or k141_745_100
   Rhea 29019, 29020; MetaNetX MNXR100026

70. D-glucosamine transport via PEP:Pyr PTS (GAMpts)
   D-Glucosamine [extracellular space] + Phosphoenolpyruvate [cytosol] -> D-Glucosamine 6-phosphate [cytosol] + Pyruvate [cytosol]
   Genes: k141_352_13 or k141_475_6 or (k141_253_87 and k141_352_13)
   MetaNetX MNXR100034

71. Gamma butyrobetaine transport in via ABC system (GBBTNabc)
   ATP [cytosol] + Gamma-butyrobetaine [extracellular space] + H2O [cytosol] -> ADP [cytosol] + Gamma-butyrobetaine [cytosol] + H+ [cytosol] + Phosphate [cytosol]
   Genes: k141_631_7 and k141_631_8
   MetaNetX MNXR100052

72. D-gluconate transport via proton symport, reversible (GLCNt2r)
   D-Gluconate [extracellular space] + H+ [extracellular space] -> D-Gluconate [cytosol] + H+ [cytosol]
   Genes: k141_200_77 or k141_221_113
   Rhea 28831, 28832; MetaNetX MNXR100209

73. D-glucuronate transport via proton symport, reversible (GLCURt2r)
   D-Glucuronate [extracellular space] + H+ [extracellular space] -> D-Glucuronate [cytosol] + H+ [cytosol]
   Genes: k141_221_79 or k141_743_7
   Rhea 28955, 28956; MetaNetX MNXR100234

74. D-glucose transport via ABC system (GLCabc), EC 3.6.3.17
   ATP [cytosol] + D-Glucose [extracellular space] + H2O [cytosol] -> ADP [cytosol] + D-Glucose [cytosol] + H+ [cytosol] + Phosphate [cytosol]
   Genes: k141_106_61 or (k141_106_55 and k141_106_61) or (k141_200_109 and k141_200_111 and k141_46_22) or (k141_46_22 and k141_46_23 and k141_46_24)
   MetaNetX MNXR100236

75. D-glucose transport via PEP:Pyr PTS (GLCpts)
   D-Glucose [extracellular space] + Phosphoenolpyruvate [cytosol] -> D-Glucose 6-phosphate [cytosol] + Pyruvate [cytosol]
   Genes: k141_221_139 or k141_475_6 or (k141_253_87 and k141_352_13) or (k141_345_70 and k141_352_13) or (k141_352_13 and k141_745_56) or (k141_352_13 and k141_745_57) or (k141_352_13 and k141_745_58) or (k141_352_14 and k141_745_255) or (k141_345_70 and k141_352_13 and k141_745_255)
   MetaNetX MNXR100237

76. L-glutamine transport via ABC system (GLNabc), EC 3.6.3.21
   ATP [cytosol] + L-Glutamine [extracellular space] + H2O [cytosol] -> ADP [cytosol] + L-Glutamine [cytosol] + H+ [cytosol] + Phosphate [cytosol]
   Genes: k141_220_20 or k141_220_90 or k141_467_74 or k141_638_58 or k141_638_59 or (k141_219_102 and k141_253_72) or (k141_220_20 and k141_220_88) or (k141_220_89 and k141_220_90) or (k141_220_90 and k141_638_56 and k141_638_58) or (k141_220_88 and k141_220_89 and k141_342_130 and k141_638_58)
   Rhea 29895, 29896; MetaNetX MNXR100258

77. Glucan transport via ATP transporter (GLUCAN2abc)
   ATP [cytosol] + Beta-1,3/1,4-glucan (Barley, n=6, Glc beta1->3,4 Glc) [extracellular space] + H2O [cytosol] -> ADP [cytosol] + Beta-1,3/1,4-glucan (Barley, n=6, Glc beta1->3,4 Glc) [cytosol] + H+ [cytosol] + Phosphate [cytosol]
   Genes: k141_631_57
   MetaNetX MNXR100279

78. Glucan transport via ATP transporter (GLUCANabc)
   ATP [cytosol] + Beta-1,3/1,4-glucan (Barley, n=4, Glc beta1->3,4 Glc) [extracellular space] + H2O [cytosol] -> ADP [cytosol] + Beta-1,3/1,4-glucan (Barley, n=4, Glc beta1->3,4 Glc) [cytosol] + H+ [cytosol] + Phosphate [cytosol]
   Genes: k141_631_57
   MetaNetX MNXR100280

79. L-glutamate transport via ABC system (GLUabc), EC 3.6.3.21
   ATP [cytosol] + L-Glutamate [extracellular space] + H2O [cytosol] -> ADP [cytosol] + L-Glutamate [cytosol] + H+ [cytosol] + Phosphate [cytosol]
   Genes: k141_220_90 or k141_467_74 or k141_638_58 or k141_638_59 or (k141_220_89 and k141_220_90) or (k141_638_58 and k141_638_59) or (k141_253_72 and k141_253_73 and k141_253_74)
   Rhea 29035, 29036; MetaNetX MNXR100299

80. L glutamate transport via proton symport  reversible (GLUt2r)
   L-Glutamate [extracellular space] + H+ [extracellular space] -> L-Glutamate [cytosol] + H+ [cytosol]
   Genes: k141_46_71 or k141_631_34 or k141_739_66 or k141_745_100
   MetaNetX MNXR100300

81. Na+/glutamate symport (GLUt4)
   L-Glutamate [extracellular space] + Sodium [extracellular space] -> L-Glutamate [cytosol] + Sodium [cytosol]
   Genes: k141_46_71 or k141_739_66 or k141_745_146
   Rhea 29031, 29032; MetaNetX MNXR100285

82. Glycerol 3 phosphate transport in via proton symport (GLY3Pt2)
   Glycerol 3-phosphate [extracellular space] + H+ [extracellular space] -> Glycerol 3-phosphate [cytosol] + H+ [cytosol]
   Genes: k141_219_30
   MetaNetX MNXR100309

83. Glycine betaine transport via ABC system (GLYBabc)
   ATP [cytosol] + Glycine betaine [extracellular space] + H2O [cytosol] -> ADP [cytosol] + Glycine betaine [cytosol] + H+ [cytosol] + Phosphate [cytosol]
   Genes: k141_631_8 or (k141_221_170 and k141_221_171) or (k141_631_10 and k141_631_8) or (k141_631_7 and k141_631_8) or (k141_221_171 and k141_631_10 and k141_631_8)
   Rhea 32783, 32784; MetaNetX MNXR100314

84. Glycine betaine transport via proton symport, reversible (GLYBt2r)
   Glycine betaine [extracellular space] + H+ [extracellular space] -> Glycine betaine [cytosol] + H+ [cytosol]
   Genes: k141_116_22
   MetaNetX MNXR100315

85. Sn-Glycerol 3-phosphate transport via ABC system (GLYC3Pabc), EC 3.6.3.20
   ATP [cytosol] + Glycerol 3-phosphate [extracellular space] + H2O [cytosol] -> ADP [cytosol] + Glycerol 3-phosphate [cytosol] + H+ [cytosol] + Phosphate [cytosol]
   Genes: (k141_200_109 and k141_200_110) or (k141_200_111 and k141_200_112)
   Rhea 21668, 21669; MetaNetX MNXR100320

86. Glycerol-3-phosphate : phosphate antiporter (GLYC3Pt6)
   Glycerol 3-phosphate [extracellular space] + Phosphate [cytosol] -> Glycerol 3-phosphate [cytosol] + Phosphate [extracellular space]
   Genes: k141_219_30 or k141_739_26 or k141_739_53
   Rhea 29015, 29016; MetaNetX MNXR100321

87. Gly-Cys ABC transporters (GLYCYSabc)
   ATP [cytosol] + Gly-Cys [extracellular space] + H2O [cytosol] -> ADP [cytosol] + Gly-Cys [cytosol] + Phosphate [cytosol]
   Genes: k141_745_241

88. Dipeptide transport via ABC system gly-gln (GLYGLNtr)
   ATP [cytosol] + Gly-Gln [extracellular space] + H2O [cytosol] -> ADP [cytosol] + Gly-Gln [cytosol] + H+ [cytosol] + Phosphate [cytosol]
   Genes: k141_745_241

89. Tripeptide transport (GLYGLYGLNtr)
   ATP [cytosol] + Glycine-glycine-glutamine tripeptide [extracellular space] + H2O [cytosol] -> ADP [cytosol] + Glycine-glycine-glutamine tripeptide [cytosol] + H+ [cytosol] + Phosphate [cytosol]
   Genes: k141_745_241

90. Gly-Leu ABC transporters (GLYLEUtr)
   ATP [cytosol] + Gly-Leu [extracellular space] + H2O [cytosol] -> ADP [cytosol] + Gly-Leu [cytosol] + Phosphate [cytosol]
   Genes: k141_745_241

91. Dipeptide transport via ABC system gly-met (GLYMETtr)
   ATP [cytosol] + Gly-Met [extracellular space] + H2O [cytosol] -> ADP [cytosol] + Gly-Met [cytosol] + H+ [cytosol] + Phosphate [cytosol]
   Genes: k141_745_241

92. Gly-Phe ABC transporters (GLYPHEtr)
   ATP [cytosol] + Gly-Phe [extracellular space] + H2O [cytosol] -> ADP [cytosol] + Gly-Phe [cytosol] + Phosphate [cytosol]
   Genes: k141_745_241

93. Gly-Try ABC transporters (GLYTYRabc)
   ATP [cytosol] + Gly-Tyr [extracellular space] + H2O [cytosol] -> ADP [cytosol] + Gly-Tyr [cytosol] + Phosphate [cytosol]
   Genes: k141_745_241

94. Glycine transport via ABC system (GLYabcpp)
   ATP [cytosol] + Glycine [periplasm] + H2O [cytosol] -> ADP [cytosol] + Glycine [cytosol] + H+ [cytosol] + Phosphate [cytosol]
   Genes: (k141_200_113 and k141_200_114 and k141_200_115) or (k141_342_127 and k141_342_128 and k141_342_129 and k141_342_130)
   MetaNetX MNXR100367

95. Glutathione transport (GTHRDt2_1)
   ATP [cytosol] + Reduced glutathione [extracellular space] + H2O [cytosol] -> ADP [cytosol] + Reduced glutathione [cytosol] + H+ [cytosol] + Phosphate [cytosol]
   Genes: (k141_220_70 and k141_423_16) or (k141_220_90 and k141_638_58) or (k141_638_58 and k141_638_59) or (k141_106_79 and k141_106_80 and k141_106_81 and k141_220_70) or (k141_106_79 and k141_106_80 and k141_200_137 and k141_220_70) or (k141_106_79 and k141_106_80 and k141_220_67 and k141_220_70) or (k141_106_79 and k141_106_81 and k141_220_70 and k141_631_57) or (k141_106_79 and k141_200_137 and k141_220_70 and k141_631_57) or (k141_106_79 and k141_220_67 and k141_220_70 and k141_631_57)

96. H2s transport (diffusion) (H2St1)
   Hydrogen sulfide [cytosol] <-> Hydrogen sulfide [extracellular space]
   Genes: none (spontaneous)
   MetaNetX MNXR100494

97. Bicarbonate transport via ABC (HCO3abc)
   ATP [cytosol] + H2O [cytosol] + Bicarbonate [extracellular space] -> ADP [cytosol] + H+ [cytosol] + Bicarbonate [cytosol] + Phosphate [cytosol]
   Genes: k141_467_74
   MetaNetX MNXR96227

98. Hexadecanoate transport via proton symport (HDCAt2pp)
   H+ [periplasm] + Hexadecanoate (n-C16:0) [periplasm] -> H+ [cytosol] + Hexadecanoate (n-C16:0) [cytosol]
   Genes: k141_219_137
   MetaNetX MNXR100583

99. Heme transport via ABC system (HEMEti), EC 3.6.3.41
   ATP [cytosol] + H2O [cytosol] + Protoheme [extracellular space] -> ADP [cytosol] + H+ [cytosol] + Protoheme [cytosol] + Phosphate [cytosol]
   Genes: k141_472_72 or k141_631_77 or (k141_472_72 and k141_472_73)
   Rhea 19261, 19262; MetaNetX MNXR100597

100. Hexanesulfonate transport via ABC system (HEXSabc)
   ATP [cytosol] + H2O [cytosol] + Hexanesulfonate [extracellular space] -> ADP [cytosol] + H+ [cytosol] + Hexanesulfonate [cytosol] + Phosphate [cytosol]
   Genes: k141_250_5 and k141_467_89
   MetaNetX MNXR100620

101. Mercury transport (HGt)
   Mercury charged 2 [extracellular space] <-> Mercury charged 2 [cytosol]
   Rhea 32815, 32816; MetaNetX MNXR100625

102. L-histidine transport via ABC system (HISabc), EC 3.6.3.21
   ATP [cytosol] + H2O [cytosol] + L-Histidine [extracellular space] -> ADP [cytosol] + H+ [cytosol] + L-Histidine [cytosol] + Phosphate [cytosol]
   Genes: k141_219_100 or k141_219_101 or k141_219_102 or k141_219_104 or k141_220_90 or k141_467_74 or k141_638_58 or k141_638_59
   Rhea 29891, 29892; MetaNetX MNXR100644

103. L histidine reversible transport via proton symport (HISt2r)
   H+ [extracellular space] + L-Histidine [extracellular space] -> H+ [cytosol] + L-Histidine [cytosol]
   Genes: k141_631_34
   Rhea 37047, 37048; MetaNetX MNXR100645

104. Hydroxymethl pyrimidine phosphate ABC transport (HMPPtr)
   4-Amino-5-hydroxymethyl-2-methylpyrimidine [extracellular space] + ATP [cytosol] + H2O [cytosol] -> 4-Amino-5-hydroxymethyl-2-methylpyrimidine [cytosol] + ADP [cytosol] + H+ [cytosol] + Phosphate [cytosol]
   Genes: k141_220_79

105. Ydroxyphenylacetate transport in via proton symporter (HPACt2r)
   4-Hydroxyphenylacetate [extracellular space] + H+ [extracellular space] -> 4-Hydroxyphenylacetate [cytosol] + H+ [cytosol]
   Genes: k141_584_28
   MetaNetX MNXR95020

106. Hydroquinone transport inout via proton symport (HQNt6)
   H+ [extracellular space] + Hydroquinone [extracellular space] <-> H+ [cytosol] + Hydroquinone [cytosol]
   MetaNetX MNXR100703

107. L-isoleucine transport via ABC system (ILEabc)
   ATP [cytosol] + H2O [cytosol] + L-Isoleucine [extracellular space] -> ADP [cytosol] + H+ [cytosol] + L-Isoleucine [cytosol] + Phosphate [cytosol]
   Genes: k141_220_90 or k141_467_74 or k141_638_58 or k141_638_59 or (k141_200_113 and k141_200_114 and k141_200_115 and k141_200_116)
   Rhea 29819, 29820; MetaNetX MNXR100821

108. L isoleucine reversible transport via proton symport (ILEt2r)
   H+ [extracellular space] + L-Isoleucine [extracellular space] -> H+ [cytosol] + L-Isoleucine [cytosol]
   Genes: k141_161_28
   MetaNetX MNXR100822

109. Inositol transport in via ABC transport (INSTabc)
   ATP [cytosol] + H2O [cytosol] + Myo-Inositol [extracellular space] -> ADP [cytosol] + H+ [cytosol] + Myo-Inositol [cytosol] + Phosphate [cytosol]
   Genes: k141_106_55
   MetaNetX MNXR100846

110. Inositol transport in via proton symport (INSTt2)
   H+ [extracellular space] + Myo-Inositol [extracellular space] -> H+ [cytosol] + Myo-Inositol [cytosol]
   Genes: k141_221_14 or k141_429_76 or k141_461_89
   MetaNetX MNXR100841

111. Inosine transport in via proton symport (INSt2)
   H+ [extracellular space] + Inosine [extracellular space] -> H+ [cytosol] + Inosine [cytosol]
   Genes: k141_219_170
   Rhea 29963, 29964; MetaNetX MNXR100850

112. Isethionate transport via ABC system (ISTNTabc)
   ATP [cytosol] + H2O [cytosol] + Isethionate [extracellular space] -> ADP [cytosol] + H+ [cytosol] + Isethionate [cytosol] + Phosphate [cytosol]
   Genes: k141_250_5 and k141_467_89
   MetaNetX MNXR100880

113. Lactose transport via ABC system (import) (LCTSabc)
   ATP [cytosol] + H2O [cytosol] + Lactose [extracellular space] -> ADP [cytosol] + H+ [cytosol] + Lactose [cytosol] + Phosphate [cytosol]
   Genes: k141_106_61 or k141_106_80 or (k141_200_110 and k141_200_111)
   MetaNetX MNXR101024

114. Cysteate transport via ABC system (LCYSTabc)
   L-Cysteate [extracellular space] + ATP [cytosol] + H2O [cytosol] -> L-Cysteate [cytosol] + ADP [cytosol] + H+ [cytosol] + Phosphate [cytosol]
   Genes: k141_250_5 and k141_467_89
   MetaNetX MNXR101033

115. L-leucine transport via ABC system (LEUabc)
   ATP [cytosol] + H2O [cytosol] + L-Leucine [extracellular space] -> ADP [cytosol] + H+ [cytosol] + L-Leucine [cytosol] + Phosphate [cytosol]
   Genes: k141_220_90 or k141_467_74 or k141_638_58 or k141_638_59 or (k141_200_113 and k141_200_114 and k141_200_115 and k141_200_116)
   Rhea 29807, 29808; MetaNetX MNXR101054

116. L-leucine transport in via sodium symport (LEUt4rpp)
   L-Leucine [periplasm] + Sodium [periplasm] <-> L-Leucine [cytosol] + Sodium [cytosol]
   Genes: k141_161_28
   Rhea 29263, 29264; MetaNetX MNXR101056

117. L leucine reversible transport via proton symport (LEUt2r)
   H+ [extracellular space] + L-Leucine [extracellular space] -> H+ [cytosol] + L-Leucine [cytosol]
   Genes: k141_161_28 or k141_200_33
   MetaNetX MNXR101055